Galactose metabolism in an organism or community that the file does not name
Subsystem of Salmonella_SEED_model (hariszaf/Salmonella-infantis-GEM), a genome-scale metabolic model of an organism or community that the file does not name. It holds 12 reactions and 10 genes.
The model file names no subsystems; reactions are grouped by the subsystem or pathway that their identifiers have in BiGG, VMH, KEGG or MetaCyc, so a group may be only a fragment of its pathway.

1. UDPglucose 4-epimerase (rxn00214_c0), EC 5.1.3.2
   UDP-glucose ⇌ UDP-galactose  (cytosol_0)
   Genes: fig|6666666.963724.peg.4234

2. UTP alpha D galactose 1 phosphate uridylyltransferase (rxn00355_c0), EC 2.7.7.10
   UTP + D-Galactose 1-phosphate ⇌ PPi + UDP-galactose  (cytosol_0)
   Genes: fig|6666666.963724.peg.4233

3. D-Galactose 6-phosphate ketol-isomerase (rxn02318_c0), EC 5.3.1.26
   6-Phospho-D-galactose ⇌ D-Tagatose 6-phosphate  (cytosol_0)
   Genes: fig|6666666.963724.peg.2403

4. ATP:D-tagatose-6-phosphate 1-phosphotransferase (rxn02314_c0), EC 2.7.1.11, 2.7.1.144, 2.7.1.56
   ATP + D-Tagatose 6-phosphate ⇌ ADP + H+ + D-Tagatose 1,6-biphosphate  (cytosol_0)
   Genes: (unknown gene and fig|6666666.963724.peg.2145) or fig|6666666.963724.peg.3349 or fig|6666666.963724.peg.4232

5. D tagatose 1 6 bisphosphate D glyceraldehyde 3 phosphate lyase glycerone phosphate forming (rxn00787_c0), EC 4.1.2.40
   D-Tagatose 1,6-biphosphate ⇌ Glycerone-phosphate + Glyceraldehyde3-phosphate  (cytosol_0)
   Genes: fig|6666666.963724.peg.3798

6. 2 dehydro 3 deoxy D galactonate 6 phosphate D glyceraldehyde 3 phosphate lyase pyruvate forming (rxn00783_c0), EC 4.1.2.21, 4.1.2.55
   2-Dehydro-3-deoxy-D-galactonate 6-phosphate ⇌ Pyruvate + Glyceraldehyde3-phosphate  (cytosol_0)
   Genes: fig|6666666.963724.peg.2266

7. Galactitol-1-phosphate:NAD oxidoreductase (rxn03856_c0), EC 1.1.1.-, 1.1.1.251
   NAD + Galactitol 1-phosphate ⇌ NADH + H+ + D-Tagatose 6-phosphate  (cytosol_0)
   Genes: fig|6666666.963724.peg.2318 or fig|6666666.963724.peg.2318

8. a-galactosidase (stachyose) (rxn02596_c0), EC 3.2.1.22
   H2O + Stachyose → Galactose + Melitose  (cytosol_0)
   Genes: fig|6666666.963724.peg.3105

9. melibiose galactohydrolase (rxn00817_c0), EC 3.2.1.22
   H2O + Melibiose ⇌ D-Glucose + Galactose  (cytosol_0)
   Genes: fig|6666666.963724.peg.3105

10. ATP:D-galactose 1-phosphotransferase (rxn00808_c0), EC 2.7.1.6
   ATP + Galactose ⇌ ADP + H+ + D-Galactose 1-phosphate  (cytosol_0)
   Genes: fig|6666666.963724.peg.4232

11. Raffinose galactohydrolase (rxn00818_c0), EC 3.2.1.22
   H2O + Melitose → Sucrose + Galactose  (cytosol_0)
   Genes: fig|6666666.963724.peg.3105

12. rxn03838 (rxn03838_c0), EC 3.2.1.22
   H2O + Manninotriose → Galactose + Melibiose  (cytosol_0)
   Genes: fig|6666666.963724.peg.3105